One subsystem of Hyphomicrobium-nitrativorans (paromita98/RECONSTRUCTION-OF-GENOME-SCALE-METABOLIC-MODEL), a genome-scale metabolic model of Hyphomicrobium nitrativorans: 5 reactions and 2 genes.

reaction | equation | compartment | EC | gene rule | PMID
O-phospho-L-serine phosphohydrolase | H2O + phosphoserine → Phosphate + L-Serine | cytosol | 3.1.3.3 | - | -
3-Phospho-D-glycerate:NAD+ 2-oxidoreductase | NAD + 3-Phosphoglycerate ⇌ H+ + NADH + 3-Phosphonooxypyruvate | cytosol | 1.1.1.95 | NC_022997_1_540118_541077 | -
3-Phosphoserine:2-oxoglutarate aminotransferase | 2-Oxoglutarate + phosphoserine ⇌ L-Glutamate + 3-Phosphonooxypyruvate | cytosol | 2.6.1.52 | NC_022997_1_1547308_1548366 | -
O-Phospho-4-hydroxy-L-threonine:2-oxoglutarate aminotransferase | 2-Oxoglutarate + 4-(Phosphonooxy)-threonine ⇌ L-Glutamate + 2-Oxo-3-hydroxy-4-phosphobutanoate | cytosol | 2.6.1.52 | NC_022997_1_1547308_1548366 | -
D-O-Phosphoserine phosphohydrolase | H2O + D-O-Phosphoserine → Phosphate + D-Serine | cytosol | 3.1.3.3 | - | -

Genes: NC_022997_1_540118_541077, NC_022997_1_1547308_1548366

Subsystem: L-serine biosynthesis I